Cardiolipin Biosynthesis CL(20:3(11Z,14Z,17Z)/16:1(9Z)/20:2(11Z,14Z)/22:6(4Z,7Z,10Z,13Z,16Z,19Z)) (SMP0236295)

Organism: Homo sapiens
Category: Metabolite Pathway / Metabolic

Reactions among these elements:
1. Dihydroxyacetone phosphate + NADH => Glycerol 3-phosphate + NAD; catalysed by Glycerol-3-phosphate dehydrogenase [NAD(+)], cytoplasmic (GPD1)

Proteins:
Glycerol-3-phosphate dehydrogenase [NAD(+)], cytoplasmic (GPD1, P21695); 1-Acyl-sn-glycerol-3-phosphate acyltransferase epsilon (AGPAT5, Q9NUQ2); Phosphatidate cytidylyltransferase 2 (CDS2, O95674); CDP-diacylglycerol--glycerol-3-phosphate 3-phosphatidyltransferase, mitochondrial (PGS1, Q32NB8); Phosphatidylglycerophosphatase and protein-tyrosine phosphatase 1 (PTPMT1, Q8WUK0); Cardiolipin synthase (CRLS1, Q9UJA2); Glycerol-3-phosphate acyltransferase

Genes in the diagram:
GPAM

Metabolites:
Coenzyme A; Cytidine monophosphate; Cytidine triphosphate; Dihydroxyacetone phosphate; Eicosatrienoyl-CoA; Glycerol 3-phosphate; Hydrogen Ion; NAD; NADH; Palmitoleyl-CoA; PG(16:0/16:0); Phosphate; Pyrophosphate; Water

Description:
Cardiolipin (CL) is an important component of the inner mitochondrial membrane where it constitutes about 20% of the total lipid composition. It is essential for the optimal function of numerous enzymes that are involved in mitochondrial energy metabolism (Wikipedia). Cardiolipin biosynthesis occurs mainly in the mitochondria, but there also exists an alternative synthesis route for CDP-diacylglycerol that takes place in the endoplasmic reticulum. This second route may supplement this pathway. All membrane-localized enzymes are coloured dark green in the image. First, dihydroxyacetone phosphate (or glycerone phosphate) from glycolysis is used by the cytosolic enzyme glycerol-3-phosphate dehydrogenase [NAD(+)] to synthesize sn-glycerol 3-phosphate. Second, the mitochondrial outer membrane enzyme glycerol-3-phosphate acyltransferase esterifies an acyl-group to the sn-1 position of sn-glycerol 3-phosphate to form 1-acyl-sn-glycerol 3-phosphate (lysophosphatidic acid or LPA). Third, the enzyme 1-acyl-sn-glycerol-3-phosphate acyltransferase converts LPA into phosphatidic acid (PA or 1,2-diacyl-sn-glycerol 3-phosphate) by esterifying an acyl-group to the sn-2 position of the glycerol backbone. PA is then transferred to the inner mitochondrial membrane to continue cardiolipin synthesis. Fourth, magnesium-dependent phosphatidate cytidylyltransferase catalyzes the conversion of PA into CDP-diacylglycerol. Fifth, CDP-diacylglycerol--glycerol-3-phosphate 3-phosphatidyltransferase synthesizes phosphatidylglycerophosphate (PGP). Sixth, phosphatidylglycerophosphatase and protein-tyrosine phosphatase dephosphorylates PGP to form phosphatidylglycerol (PG). Last, cardiolipin synthase catalyzes the synthesis of cardiolipin by transferring a phosphatidyl group from a second CDP-diacylglycerol to PG. It requires a divalent metal cation cofactor.

References:
PMID 16678169, PMID 21173190, PMID 22409430, PMID 16460752, PMID 24549054, PMID 7772607, PMID 14702039, PMID 17974005